# Nucleotide metabolism - Actinomyces israelii
KEGG pathway air01232
Organism: Actinomyces israelii (Prokaryotes > Bacteria > Actinomycetota > Actinomyces)
The steps and any description are KEGG's general ones. This genome's genes are matched to them by orthology.
Class: Pathway map

[Deoxyribonucleotide biosynthesis, ADP/GDP/CDP/UDP => dATP/dGTP/dCTP/dUTP (module M00053, complete in this genome)]
1) ADP => dADP. dADP + Thioredoxin disulfide + H2O <=> Thioredoxin + ADP (R02017, EC 1.17.4.1). Catalysed by ribonucleoside-diphosphate reductase alpha chain: nrdE2 (AIF0345_3185), nrdE2 (NCTC12972_01986); ribonucleoside-diphosphate reductase beta chain: nrdF2_1 (AIF0345_1081), nrdF2_2 (AIF0345_3169), nrdF2_1 (NCTC12972_00328), nrdF2_2 (NCTC12972_01999).
2) dADP <=> dATP. ATP + dADP <=> ADP + dATP (R01137, EC 2.7.4.6). Catalysed by nucleoside-diphosphate kinase: ndkA (AIF0345_2165), ndk (NCTC12972_01199).
3) New starting compound: GDP => dGDP. dGDP + Thioredoxin disulfide + H2O <=> GDP + Thioredoxin (R02019, EC 1.17.4.1). Catalysed by ribonucleoside-diphosphate reductase alpha chain: nrdE2; ribonucleoside-diphosphate reductase beta chain: nrdF2_1, nrdF2_2.
4) dGDP <=> dGTP. ATP + dGDP <=> ADP + dGTP (R01857, EC 2.7.4.6). Catalysed by nucleoside-diphosphate kinase: ndkA, ndk.
5) New starting compound: CDP => dCDP. dCDP + Thioredoxin disulfide + H2O <=> Thioredoxin + CDP (R02024, EC 1.17.4.1). Catalysed by ribonucleoside-diphosphate reductase alpha chain: nrdE2; ribonucleoside-diphosphate reductase beta chain: nrdF2_1, nrdF2_2.
6) dCDP <=> dCTP. ATP + dCDP <=> ADP + dCTP (R02326, EC 2.7.4.6). Catalysed by nucleoside-diphosphate kinase: ndkA, ndk.
7) New starting compound: UDP <=> dUDP. dUDP + Thioredoxin disulfide + H2O <=> Thioredoxin + UDP (R02018, EC 1.17.4.1). Catalysed by ribonucleoside-diphosphate reductase alpha chain: nrdE2; ribonucleoside-diphosphate reductase beta chain: nrdF2_1, nrdF2_2.
8) dUDP <=> dUTP. ATP + dUDP <=> ADP + dUTP (R02331, EC 2.7.4.6). Catalysed by nucleoside-diphosphate kinase: ndkA, ndk.

[Guanine ribonucleotide biosynthesis, IMP => GDP,GTP (module M00050, complete in this genome)]
1) IMP => Xanthosine 5'-phosphate. IMP + NAD+ + H2O <=> Xanthosine 5'-phosphate + NADH + H+ (R01130, EC 1.1.1.205). Catalysed by IMP dehydrogenase: NCTC12972_01378, guaB (NCTC12972_01380).
2) Xanthosine 5'-phosphate => GMP. ATP + Xanthosine 5'-phosphate + Ammonia <=> AMP + Diphosphate + GMP (R01230, EC 6.3.5.2). Catalysed by GMP synthase (glutamine-hydrolysing): guaA_1 (AIF0345_2399), guaA_2 (AIF0345_3081), AIF0345_3083, guaA_1 (NCTC12972_01009), guaA_2 (NCTC12972_01345), guaA_3 (NCTC12972_01812). Alternatively: ATP + Xanthosine 5'-phosphate + L-Glutamine + H2O <=> AMP + Diphosphate + GMP + L-Glutamate (R01231, EC 6.3.5.2). Catalysed by GMP synthase (glutamine-hydrolysing): guaA_1, guaA_2, AIF0345_3083, guaA_3.
3) GMP <=> GDP. ATP + GMP <=> ADP + GDP (R00332, EC 2.7.4.8). Catalysed by guanylate kinase: gmk (AIF0345_1625), gmk (NCTC12972_00807).
4) GDP <=> GTP. ATP + GDP <=> ADP + GTP (R00330, EC 2.7.4.6). Catalysed by nucleoside-diphosphate kinase: ndkA, ndk.

[Pyrimidine ribonucleotide biosynthesis, UMP => UDP/UTP,CDP/CTP (module M00052, complete in this genome)]
1) UMP <=> UDP. ATP + UMP <=> ADP + UDP (R00158, EC 2.7.4.22). Catalysed by uridylate kinase: pyrH (AIF0345_2117), pyrH (NCTC12972_01165).
2) UDP <=> UTP. ATP + UDP <=> ADP + UTP (R00156, EC 2.7.4.6). Catalysed by nucleoside-diphosphate kinase: ndkA, ndk.
3) UTP => CTP. ATP + UTP + Ammonia <=> ADP + Orthophosphate + CTP (R00571, EC 6.3.4.2). Catalysed by CTP synthase: pyrG (AIF0345_1389). Alternatively: ATP + UTP + L-Glutamine + H2O <=> ADP + Orthophosphate + CTP + L-Glutamate (R00573, EC 6.3.4.2). Catalysed by CTP synthase: pyrG.
4) CTP <=> CDP. ATP + CDP <=> ADP + CTP (R00570, EC 2.7.4.6). Catalysed by nucleoside-diphosphate kinase: ndkA, ndk.

[Adenine ribonucleotide biosynthesis, IMP => ADP,ATP (module M00049, complete in this genome)]
1) IMP => N6-(1,2-Dicarboxyethyl)-AMP. GTP + IMP + L-Aspartate <=> GDP + Orthophosphate + N6-(1,2-Dicarboxyethyl)-AMP (R01135, EC 6.3.4.4). Catalysed by adenylosuccinate synthase: purA (AIF0345_2890), purA (NCTC12972_01663).
2) N6-(1,2-Dicarboxyethyl)-AMP => AMP. N6-(1,2-Dicarboxyethyl)-AMP <=> Fumarate + AMP (R01083, EC 4.3.2.2). Catalysed by adenylosuccinate lyase: purB (AIF0345_0120), purB (NCTC12972_01873).
3) AMP <=> ADP. ATP + AMP <=> 2 ADP (R00127, EC 2.7.4.3). Catalysed by adenylate kinase: adk (AIF0345_2497), adk (NCTC12972_01417).
4) ADP <=> ATP. ATP + NDP <=> ADP + Nucleoside triphosphate (R00331, EC 2.7.4.6). Catalysed by nucleoside-diphosphate kinase: ndkA, ndk.

[Pyrimidine deoxyribonucleotide biosynthesis, UDP => dTTP (module M00938, partly present)]
1) UDP <=> dUDP. Reaction R02018 (nrdE2, nrdF2_1, nrdF2_2), as in step 7 of module M00053.
2) dUDP <=> dUTP. Reaction R02331 (ndkA, ndk), as in step 8 of module M00053.
3) dUTP => dUMP. Reaction R02100. No gene is listed for this step.
4) dUMP => dTMP. dUMP + 5,10-Methylenetetrahydrofolate <=> Dihydrofolate + dTMP (R02101, EC 2.1.1.45). Catalysed by thymidylate synthase: thyA (AIF0345_1362), thyA (NCTC12972_00385).
5) dTMP => dTDP. ATP + dTMP <=> ADP + dTDP (R02094, EC 2.7.4.9). Catalysed by dTMP kinase: tmk (AIF0345_0368), tmk (NCTC12972_02118).
6) dTDP <=> dTTP. ATP + dTDP <=> ADP + dTTP (R02093, EC 2.7.4.6). Catalysed by nucleoside-diphosphate kinase: ndkA, ndk.

[Adenine ribonucleotide degradation, AMP => Urate (module M00958, partly present)]
1) AMP => IMP. Reaction R00181. No gene is listed for this step.
2) IMP => Inosine. IMP + H2O <=> Inosine + Orthophosphate (R01126, EC 3.1.3.5). Catalysed by 5'-nucleotidase: yhcR (NCTC12972_01900).
3) From the substrate of step 1: AMP => Adenosine. AMP + H2O <=> Adenosine + Orthophosphate (R00183, EC 3.1.3.5). Catalysed by 5'-nucleotidase: yhcR.
4) Adenosine => Inosine. Adenosine + H2O <=> Inosine + Ammonia (R01560, EC 3.5.4.4). Catalysed by adenosine deaminase: add2 (AIF0345_2567), NCTC12972_01505; purine-nucleoside/S-methyl-5'-thioadenosine phosphorylase / adenosine deaminase: yfiH (NCTC12972_00615).
5) Inosine <=> Hypoxanthine. Inosine + Orthophosphate <=> Hypoxanthine + alpha-D-Ribose 1-phosphate (R01863, EC 2.4.2.1). Catalysed by purine-nucleoside phosphorylase: punA (NCTC12972_01814); purine-nucleoside phosphorylase: deoD (AIF0345_1950), deoD (NCTC12972_01242); purine-nucleoside/S-methyl-5'-thioadenosine phosphorylase / adenosine deaminase: yfiH.
6) Hypoxanthine => Xanthine. Reaction R01768 or R01769. No gene is listed for this step.
7) Xanthine => Urate. Reaction R02103 or R02107. No gene is listed for this step.

[Guanine ribonucleotide degradation, GMP => Urate (module M00959, partly present)]
1) GMP => Guanosine. GMP + H2O <=> Guanosine + Orthophosphate (R01227, EC 3.1.3.5). Catalysed by 5'-nucleotidase: yhcR.
2) Guanosine <=> Guanine. Guanosine + Orthophosphate <=> Guanine + alpha-D-Ribose 1-phosphate (R02147, EC 2.4.2.1). Catalysed by purine-nucleoside phosphorylase: punA; purine-nucleoside phosphorylase: deoD; purine-nucleoside/S-methyl-5'-thioadenosine phosphorylase / adenosine deaminase: yfiH.
3) Guanine => Xanthine. Reaction R01676. No gene is listed for this step.
4) Xanthine => Urate. Reaction R02103 or R02107. No gene is listed for this step.

[Further reactions]
* Adenine <=> AMP. AMP + Diphosphate <=> Adenine + 5-Phospho-alpha-D-ribose 1-diphosphate (R00190, EC 2.4.2.7). Catalysed by adenine phosphoribosyltransferase: apt (AIF0345_1574), apt (NCTC12972_00766).
* Hypoxanthine => IMP. IMP + Diphosphate <=> Hypoxanthine + 5-Phospho-alpha-D-ribose 1-diphosphate (R01132, EC 2.4.2.8). Catalysed by hypoxanthine phosphoribosyltransferase: hpt (AIF0345_2733), hpt (NCTC12972_01546).
* GMP => IMP. IMP + Ammonia + NADP+ <=> GMP + NADPH + H+ (R01134, EC 1.7.1.7). Catalysed by GMP reductase: guaB1 (AIF0345_3114).
* dGTP => Deoxyguanosine. dGTP + H2O <=> Deoxyguanosine + Triphosphate (R01856, EC 3.1.5.1). Catalysed by dGTPase: dgt (AIF0345_1420), dgt (NCTC12972_00696).
* dGMP => Deoxyguanosine. dGMP + H2O <=> Deoxyguanosine + Orthophosphate (R01968, EC 3.1.3.5). Catalysed by 5'-nucleotidase: yhcR.
* Deoxyguanosine <=> Guanine. Deoxyguanosine + Orthophosphate <=> Guanine + 2-Deoxy-D-ribose 1-phosphate (R01969, EC 2.4.2.1). Catalysed by purine-nucleoside phosphorylase: punA; purine-nucleoside phosphorylase: deoD.
* Guanine => GMP. GMP + Diphosphate <=> Guanine + 5-Phospho-alpha-D-ribose 1-diphosphate (R01229, EC 2.4.2.8). Catalysed by hypoxanthine phosphoribosyltransferase: hpt.
* dGMP <=> dGDP. ATP + dGMP <=> ADP + dGDP (R02090, EC 2.7.4.8). Catalysed by guanylate kinase: gmk.
* Uracil => UMP. UMP + Diphosphate <=> Uracil + 5-Phospho-alpha-D-ribose 1-diphosphate (R00966, EC 2.4.2.9). Catalysed by uracil phosphoribosyltransferase: upp (AIF0345_3101), upp (NCTC12972_01823); pyrimidine operon attenuation protein / uracil phosphoribosyltransferase: pyrR (AIF0345_1619), pyrR (NCTC12972_00799).
* UMP => Uridine. UMP + H2O <=> Uridine + Orthophosphate (R00963, EC 3.1.3.5). Catalysed by 5'-nucleotidase: yhcR.
* Uridine => Uracil. Uridine + H2O <=> Uracil + D-Ribose (R01080, EC 3.2.2.3). Catalysed by inosine/uridine nucleosidase: rihB_1 (AIF0345_0395).
* CMP => Cytidine. CMP + H2O <=> Cytidine + Orthophosphate (R00511, EC 3.1.3.5). Catalysed by 5'-nucleotidase: yhcR.
* Cytidine => Uridine. Cytidine + H2O <=> Uridine + Ammonia (R01878, EC 3.5.4.5). Catalysed by cytidine deaminase: cdd (NCTC12972_01245).
* dUMP => dUDP. ATP + dUMP <=> ADP + dUDP (R02098, EC 2.7.4.9). Catalysed by dTMP kinase: tmk.
* dUMP => Deoxyuridine. dUMP + H2O <=> Deoxyuridine + Orthophosphate (R02102, EC 3.1.3.5). Catalysed by 5'-nucleotidase: yhcR.
* dCMP => Deoxycytidine. dCMP + H2O <=> Deoxycytidine + Orthophosphate (R01664, EC 3.1.3.5). Catalysed by 5'-nucleotidase: yhcR.
* Deoxycytidine => Deoxyuridine. Deoxycytidine + H2O <=> Deoxyuridine + Ammonia (R02485, EC 3.5.4.5). Catalysed by cytidine deaminase: cdd.
* dCTP => dUTP. dCTP + H2O <=> dUTP + Ammonia (R02325, EC 3.5.4.13). Catalysed by dCTP deaminase: dcd (AIF0345_2918), dcd (NCTC12972_01689).
* dTMP => Thymidine. dTMP + H2O <=> Thymidine + Orthophosphate (R01569, EC 3.1.3.5). Catalysed by 5'-nucleotidase: yhcR.
* Thymidine <=> Thymine. Thymidine + Orthophosphate <=> Thymine + 2-Deoxy-D-ribose 1-phosphate (R01570, EC 2.4.2.4). Catalysed by thymidine phosphorylase: pdp (NCTC12972_01244).
* dTTP => dTMP. dTTP + H2O <=> dTMP + Diphosphate (R11323, EC 3.6.1.-). Catalysed by nucleoside triphosphate pyrophosphatase: maf (NCTC12972_00167).
* Inosine => Hypoxanthine. Inosine + H2O <=> Hypoxanthine + D-Ribose (R01770, EC 3.2.2.2). Catalysed by inosine/uridine nucleosidase: rihB_1.
* Adenosine <=> Adenine. Adenosine + Orthophosphate <=> Adenine + alpha-D-Ribose 1-phosphate (R01561, EC 2.4.2.1). Catalysed by purine-nucleoside phosphorylase: punA; purine-nucleoside phosphorylase: deoD; purine-nucleoside/S-methyl-5'-thioadenosine phosphorylase / adenosine deaminase: yfiH.
* Xanthine => Xanthosine 5'-phosphate. Xanthosine 5'-phosphate + Diphosphate <=> Xanthine + 5-Phospho-alpha-D-ribose 1-diphosphate (R02142, EC 2.4.2.8). Catalysed by hypoxanthine phosphoribosyltransferase: hpt.
* Xanthosine 5'-phosphate => Xanthosine. Xanthosine 5'-phosphate + H2O <=> Xanthosine + Orthophosphate (R02719, EC 3.1.3.5). Catalysed by 5'-nucleotidase: yhcR.
* Xanthosine <=> Xanthine. Xanthosine + Orthophosphate <=> Xanthine + alpha-D-Ribose 1-phosphate (R02297, EC 2.4.2.1). Catalysed by purine-nucleoside phosphorylase: punA; purine-nucleoside phosphorylase: deoD.
* ATP => dATP. ATP + Formate <=> dATP + CO2 + H2O (R11634, EC 1.1.98.6). Catalysed by ribonucleoside-triphosphate reductase (formate): nrdD (NCTC12972_02041).
* GTP => dGTP. GTP + Formate <=> dGTP + CO2 + H2O (R11633, EC 1.1.98.6). Catalysed by ribonucleoside-triphosphate reductase (formate): nrdD.
* UTP => UMP. UTP + H2O <=> UMP + Diphosphate (R00662, EC 3.6.1.-). Catalysed by nucleoside triphosphate pyrophosphatase: maf.
* UTP => dUTP. UTP + Formate <=> dUTP + CO2 + H2O (R11635, EC 1.1.98.6). Catalysed by ribonucleoside-triphosphate reductase (formate): nrdD.
* CTP => CMP. CTP + H2O <=> CMP + Diphosphate (R00515, EC 3.6.1.-). Catalysed by nucleoside triphosphate pyrophosphatase: maf.
* CTP => dCTP. CTP + Formate <=> dCTP + CO2 + H2O (R11636, EC 1.1.98.6). Catalysed by ribonucleoside-triphosphate reductase (formate): nrdD.
* XTP => Xanthosine 5'-phosphate. XTP + H2O <=> Xanthosine 5'-phosphate + Diphosphate (R02720, EC 3.6.1.66). Catalysed by XTP/dITP diphosphohydrolase: rdgB (AIF0345_1111), rdgB (NCTC12972_00536).
* dIDP <=> dITP. ATP + dIDP <=> ADP + dITP (R03530, EC 2.7.4.6). Catalysed by nucleoside-diphosphate kinase: ndkA, ndk.
* dITP => 2'-Deoxyinosine 5'-phosphate. dITP + H2O <=> 2'-Deoxyinosine 5'-phosphate + Diphosphate (R03531, EC 3.6.1.66). Catalysed by XTP/dITP diphosphohydrolase: rdgB.
* 2'-Deoxyinosine 5'-phosphate => Deoxyinosine. 2'-Deoxyinosine 5'-phosphate + H2O <=> Deoxyinosine + Orthophosphate (R12958, EC 3.1.3.5). Catalysed by 5'-nucleotidase: yhcR.
* Deoxyinosine <=> Hypoxanthine. Deoxyinosine + Orthophosphate <=> Hypoxanthine + 2-Deoxy-D-ribose 1-phosphate (R02748, EC 2.4.2.1). Catalysed by purine-nucleoside phosphorylase: punA; purine-nucleoside phosphorylase: deoD.
* IDP <=> ITP. ATP + IDP <=> ADP + ITP (R00722, EC 2.7.4.6). Catalysed by nucleoside-diphosphate kinase: ndkA, ndk.
* dAMP <=> dADP. ATP + dAMP <=> ADP + dADP (R01547, EC 2.7.4.3). Catalysed by adenylate kinase: adk.
* dAMP => Deoxyadenosine. dAMP + H2O <=> Deoxyadenosine + Orthophosphate (R02088, EC 3.1.3.5). Catalysed by 5'-nucleotidase: yhcR.
* Deoxyadenosine => Deoxyinosine. Deoxyadenosine + H2O <=> Deoxyinosine + Ammonia (R02556, EC 3.5.4.4). Catalysed by adenosine deaminase: add2, NCTC12972_01505.
* Deoxyadenosine <=> Adenine. Deoxyadenosine + Orthophosphate <=> Adenine + 2-Deoxy-D-ribose 1-phosphate (R02557, EC 2.4.2.1). Catalysed by purine-nucleoside phosphorylase: punA; purine-nucleoside phosphorylase: deoD.

[Modules complete in this genome]
* Adenine ribonucleotide biosynthesis, IMP => ADP,ATP (M00049)
* Guanine ribonucleotide biosynthesis, IMP => GDP,GTP (M00050)
* Pyrimidine ribonucleotide biosynthesis, UMP => UDP/UTP,CDP/CTP (M00052)
* Deoxyribonucleotide biosynthesis, ADP/GDP/CDP/UDP => dATP/dGTP/dCTP/dUTP (M00053)
